A KEGG organism pathway
Organism: Stenotrophomonas sp. WZN-1 (Prokaryotes > Bacteria > other Gammaproteobacteria > Stenotrophomonas)
Genes are placed on KEGG's reference pathway by orthology. The organism may not use every step.

Genes
  CCR98_09810: long-chain-fatty-acid--CoA ligase [K01897; EC 6.2.1.3]
  CCR98_19040: NADH pyrophosphatase [K03426; EC 3.6.1.22]
  CCR98_18950: isocitrate dehydrogenase (NADP(+)) [K00031; EC 1.1.1.42]
  CCR98_09665: hydroxymethylglutaryl-CoA lyase [K01640; EC 4.1.3.4]
  CCR98_01510: catalase [K03781; EC 1.11.1.6]
  CCR98_06175: catalase [K03781; EC 1.11.1.6]
  CCR98_15625: catalase HPII [K03781; EC 1.11.1.6]
  CCR98_00670: superoxide dismutase [K04565; EC 1.15.1.1]
  CCR98_00675: superoxide dismutase [K04565; EC 1.15.1.1]
  CCR98_07270: superoxide dismutase [K04564; EC 1.15.1.1]
  CCR98_12145: superoxide dismutase [Mn] [K04564; EC 1.15.1.1]
  CCR98_13865: superoxide dismutase [Mn] [K04564; EC 1.15.1.1]

Name of this pathway: Peroxisome - Stenotrophomonas sp. WZN-1
KEGG pathway sten04146
Class: Cellular Processes > Transport and catabolism
